De Novo Triacylglycerol Biosynthesis TG(16:1(9Z)/16:1(9Z)/16:1(9Z)) (SMP0015977, PW016852)

Organism: Homo sapiens
Category: Metabolic

Reactions and transport:
1. NADH + Dihydroxyacetone phosphate + Hydrogen Ion => NAD + Glycerol 3-phosphate; catalysed by Glycerol-3-phosphate dehydrogenase [NAD(+)], cytoplasmic (GPD1)
2. Palmitoleyl-CoA + Glycerol 3-phosphate => Coenzyme A + LPA(16:1(9Z)/0:0); catalysed by Glycerol-3-phosphate acyltransferase 1, mitochondrial (GPAM)
3. LPA(16:1(9Z)/0:0) + Palmitoleyl-CoA => Coenzyme A + PA(16:1(9Z)/16:1(9Z)); catalysed by 1-acyl-sn-glycerol-3-phosphate acyltransferase alpha (AGPAT1)
4. Water + PA(16:1(9Z)/16:1(9Z)) => DG(16:1(9Z)/16:1(9Z)/0:0) + Phosphate; catalysed by Phosphatidate phosphatase LPIN1 (LPIN1)
5. DG(16:1(9Z)/16:1(9Z)/0:0) + Palmitoleyl-CoA => Coenzyme A + TG(16:1(9Z)/16:1(9Z)/16:1(9Z))[iso]; catalysed by Diacylglycerol O-acyltransferase 1 (DGAT1)

Linked pathways:
Glycolysis via Dihydroxyacetone phosphate

Proteins:
Glycerol-3-phosphate acyltransferase 1, mitochondrial (GPAM, Q9HCL2); Glycerol-3-phosphate dehydrogenase [NAD(+)], cytoplasmic (GPD1, P21695); 1-acyl-sn-glycerol-3-phosphate acyltransferase alpha (AGPAT1, Q99943); Diacylglycerol O-acyltransferase 1 (DGAT1, O75907); Phosphatidate phosphatase LPIN1 (LPIN1, Q14693)

Metabolites:
Coenzyme A; DG(16:1(9Z)/16:1(9Z)/0:0); Dihydroxyacetone phosphate; Glycerol 3-phosphate; Hydrogen Ion; LPA(16:1(9Z)/0:0); NAD; NADH; PA(16:1(9Z)/16:1(9Z)); Palmitoleyl-CoA; Phosphate; TG(16:1(9Z)/16:1(9Z)/16:1(9Z))[iso]; Water

Description:
A triglyceride (TG, triacylglycerol, TAG, or triacylglyceride) is an ester derived from glycerol and three fatty acids. Triglycerides are the main constituents of body fat in humans and other animals, as well as vegetable fat. They are also present in the blood to enable the bidirectional transference of adipose fat and blood glucose from the liver, and are a major component of human skin oils. (Wikipedia) De novo biosynthesis of triglycerides is also known as the phosphatidic acid pathway, and it is mainly associated with the liver and adipose tissue. All membrane-localized enzymes are coloured dark green in the image. First, dihydroxyacetone phosphate (or glycerone phosphate) from glycolysis is used by the cytosolic enzyme glycerol-3-phosphate dehydrogenase [NAD(+)] to synthesize sn-glycerol 3-phosphate. Second, the mitochondrial outer membrane enzyme glycerol-3-phosphate acyltransferase esterifies an acyl-group to the sn-1 position of sn-glycerol 3-phosphate to form 1-acyl-sn-glycerol 3-phosphate (lysophosphatidic acid or LPA). The next three steps are localized to the endoplasmic reticulum membrane. The enzyme 1-acyl-sn-glycerol-3-phosphate acyltransferase converts LPA into phosphatidic acid (1,2-diacyl-sn-glycerol 3-phosphate) by esterifying an acyl-group to the sn-2 position of the glycerol backbone. Next, magnesium-dependent phosphatidate phosphatase catalyzes the conversion of phosphatidic acid into diacylglycerol. Last, the enzyme diacylglycerol O-acyltransferase synthesizes triacylglycerol from diacylglycerol and a fatty acyl-CoA.

References:
PMID 18238778, PMID 21873652, PMID 16214399, PMID 8944226, PMID 24549054, PMID 7772607, PMID 14702039, PMID 17974005